Transport in Firmicutes bacterium CAG:321_26_22
Subsystem of 1897034.0 (lanl/friendlyNets), a genome-scale metabolic model of Firmicutes bacterium CAG:321_26_22. It holds 76 reactions and 9 genes.
The model file names no subsystems; reactions are grouped by the subsystem or pathway that their identifiers have in BiGG, VMH, KEGG or MetaCyc, so a group may be only a fragment of its pathway.

- Pb [cytosol] + H2O [cytosol] + ATP [cytosol] → ADP [cytosol] + Pb [extracellular space] + Phosphate [cytosol] + H+ [cytosol]. Lead (Pb+2) ABC transporter, encoded by OLA34499.1 or OLA34524.1 or OLA35311.1.
- L-alanylglycine [extracellular space] + H2O [cytosol] + ATP [cytosol] → L-alanylglycine [cytosol] + ADP [cytosol] + Phosphate [cytosol] + H+ [cytosol]. oligopeptide-transporting ATPase (EC 3.6.3.23, 3.A.1.5.-), encoded by OLA35351.1.
- ala-L-Thr-L [extracellular space] + H2O [cytosol] + ATP [cytosol] → ala-L-Thr-L [cytosol] + ADP [cytosol] + Phosphate [cytosol] + H+ [cytosol]. Dipeptide transport via ABC system (ala-thr) (EC 3.A.1.5.-), encoded by OLA35351.1.
- ala-L-glu-L [extracellular space] + H2O [cytosol] + ATP [cytosol] → ala-L-glu-L [cytosol] + ADP [cytosol] + Phosphate [cytosol] + H+ [cytosol]. Dipeptide transport via ABC system (ala-glu) (EC 3.A.1.5.-), encoded by OLA35351.1.
- Cd2+ [cytosol] + H2O [cytosol] + ATP [cytosol] → Cd2+ [extracellular space] + ADP [cytosol] + Phosphate [cytosol] + H+ [cytosol]. Cadmium-translocating P-type ATPase (EC 3.6.3.3, 3.6.3.46, 3.A.3.-.-), encoded by OLA34499.1 or OLA34524.1 or OLA35311.1.
- L-Glutamate [extracellular space] + Na+ [extracellular space] ⇌ Na+ [cytosol] + L-Glutamate [cytosol]. Na+/glutamate symport, encoded by OLA34336.1.
- Cys-Gly [extracellular space] + H2O [cytosol] + ATP [cytosol] → Cys-Gly [cytosol] + ADP [cytosol] + Phosphate [cytosol] + H+ [cytosol]. oligopeptide-transporting ATPase (EC 3.6.3.23, 3.A.1.5.-), encoded by OLA35351.1.
- Gly-Met [extracellular space] + H2O [cytosol] + ATP [cytosol] → Gly-Met [cytosol] + ADP [cytosol] + Phosphate [cytosol] + H+ [cytosol]. oligopeptide-transporting ATPase (EC 3.6.3.23, 3.A.1.5.-), encoded by OLA35351.1.
- Phosphate [extracellular space] + H2O [cytosol] + ATP [cytosol] → ADP [cytosol] + 2 Phosphate [cytosol] + H+ [cytosol]. phosphate-transporting ATPase (EC 3.6.3.27, 3.A.1.7.-, 7.3.2.1), encoded by OLA35419.1.
- ala-L-asp-L [extracellular space] + H2O [cytosol] + ATP [cytosol] → ala-L-asp-L [cytosol] + ADP [cytosol] + Phosphate [cytosol] + H+ [cytosol]. oligopeptide-transporting ATPase (EC 3.6.3.23, 3.A.1.5.-), encoded by OLA35351.1.
- Gly-Phe [extracellular space] + H2O [cytosol] + ATP [cytosol] → ADP [cytosol] + Phosphate [cytosol] + H+ [cytosol] + Gly-Phe [cytosol]. Gly-Phe ABC transporters (EC 3.A.1.5.-), encoded by OLA35351.1.
- Gly-Cys [extracellular space] + H2O [cytosol] + ATP [cytosol] → ADP [cytosol] + Phosphate [cytosol] + H+ [cytosol] + Gly-Cys [cytosol]. Gly-Cys ABC transporters (EC 3.A.1.5.-), encoded by OLA35351.1.
- Gly-Gln [extracellular space] + H2O [cytosol] + ATP [cytosol] → ADP [cytosol] + Phosphate [cytosol] + H+ [cytosol] + Gly-Gln [cytosol]. oligopeptide-transporting ATPase (EC 3.6.3.23, 3.A.1.5.-), encoded by OLA35351.1.
- Formate [extracellular space] + H+ [extracellular space] ⇌ Formate [cytosol] + H+ [cytosol]. formate transport in via proton symport, encoded by OLA34350.1.
- Gly-Tyr [extracellular space] + H2O [cytosol] + ATP [cytosol] → ADP [cytosol] + Phosphate [cytosol] + H+ [cytosol] + Gly-Tyr [cytosol]. Gly-Try ABC transporters (EC 3.A.1.5.-), encoded by OLA35351.1.
- Hg2+ [cytosol] + H2O [cytosol] + ATP [cytosol] → Hg2+ [extracellular space] + ADP [cytosol] + Phosphate [cytosol] + H+ [cytosol]. Mercury (Hg+2) ABC transporter (periplasm), encoded by OLA34499.1 or OLA34524.1 or OLA35311.1.
- Ala-Leu [extracellular space] + H2O [cytosol] + ATP [cytosol] → ADP [cytosol] + Phosphate [cytosol] + H+ [cytosol] + Ala-Leu [cytosol]. oligopeptide-transporting ATPase (EC 3.6.3.23, 3.A.1.5.-), encoded by OLA35351.1.
- gly-asp-L [extracellular space] + H2O [cytosol] + ATP [cytosol] → ADP [cytosol] + Phosphate [cytosol] + H+ [cytosol] + gly-asp-L [cytosol]. oligopeptide-transporting ATPase (EC 3.6.3.23), encoded by OLA35351.1.
- gly-pro-L [extracellular space] + H2O [cytosol] + ATP [cytosol] → ADP [cytosol] + Phosphate [cytosol] + H+ [cytosol] + gly-pro-L [cytosol]. Dipeptide transport via ABC system (gly-pro-L) (EC 3.A.1.5.-), encoded by OLA35351.1.
- Gly-Leu [extracellular space] + H2O [cytosol] + ATP [cytosol] → ADP [cytosol] + Phosphate [cytosol] + H+ [cytosol] + Gly-Leu [cytosol]. Gly-Leu ABC transporters (EC 3.A.1.5.-), encoded by OLA35351.1.
- BIOT [extracellular space] + H2O [cytosol] + ATP [cytosol] → BIOT [cytosol] + ADP [cytosol] + Phosphate [cytosol] + H+ [cytosol]. Biotin ABC transporter, encoded by OLA33819.1.
- gly-glu-L [extracellular space] + H2O [cytosol] + ATP [cytosol] → ADP [cytosol] + Phosphate [cytosol] + H+ [cytosol] + gly-glu-L [cytosol]. Dipeptide transport via ABC system (gly-glu), encoded by OLA35351.1.
- Ala-Gln [extracellular space] + H2O [cytosol] + ATP [cytosol] → ADP [cytosol] + Phosphate [cytosol] + H+ [cytosol] + Ala-Gln [cytosol]. oligopeptide-transporting ATPase (EC 3.6.3.23, 3.A.1.5.-), encoded by OLA35351.1.
- met-L-ala-L [extracellular space] + H2O [cytosol] + ATP [cytosol] → ADP [cytosol] + Phosphate [cytosol] + H+ [cytosol] + met-L-ala-L [cytosol]. Dipeptide transport via ABC system (met-ala) (EC 3.A.1.5.-), encoded by OLA35351.1.
- gly-asn-L [extracellular space] + H2O [cytosol] + ATP [cytosol] → gly-asn-L [cytosol] + ADP [cytosol] + Phosphate [cytosol] + H+ [cytosol]. Dipeptide transport via ABC system (gly-asn) (EC 3.A.1.5.-), encoded by OLA35351.1.
- Ala-His [extracellular space] + H2O [cytosol] + ATP [cytosol] → ADP [cytosol] + Phosphate [cytosol] + H+ [cytosol] + Ala-His [cytosol]. oligopeptide-transporting ATPase (EC 3.6.3.23, 3.A.1.5.-), encoded by OLA35351.1.
- H2O [cytosol] → H2O [extracellular space]. H2Ot5, no gene assigned.
- Mg [extracellular space] + H2O [cytosol] + ATP [cytosol] → Mg [cytosol] + ADP [cytosol] + Phosphate [cytosol] + H+ [cytosol]. Mg2+-importing ATPase (EC 3.6.3.2, 7.2.2.m), no gene assigned.
- fe3 [extracellular space] + H2O [cytosol] + ATP [cytosol] → fe3 [cytosol] + ADP [cytosol] + Phosphate [cytosol] + H+ [cytosol]. ATP phosphohydrolase (ferric-ion-transporting) (EC 3.6.3.30, 7.2.2.e), no gene assigned.
- CO2 [extracellular space] ⇌ CO2 [cytosol]. CO2 transporter via diffusion, no gene assigned.
- Nitrite [cytosol] + H+ [cytosol] → H+ [extracellular space] + Nitrite [extracellular space]. nitrite transport in via proton symport, reversible, no gene assigned.
- H+ [extracellular space] + 4-Hydroxybenzoate [extracellular space] → 4-Hydroxybenzoate [cytosol] + H+ [cytosol]. 4-Hydroxybenzoate transport via proton symport, no gene assigned.
- AMP [extracellular space] + H+ [extracellular space] → AMP [cytosol] + H+ [cytosol]. AMP transport in/out via proton symport, no gene assigned.
- CoA [extracellular space] → CoA [cytosol]. CoA transporter, no gene assigned.
- H+ [extracellular space] + Glycogen [extracellular space] → Glycogen [cytosol] + H+ [cytosol]. Glycogen transport via proton symport, no gene assigned.
- GTP [extracellular space] → GTP [cytosol]. GTP transport via diffusion (extracellular to periplasm), no gene assigned.
- Zn2+ [extracellular space] + H+ [cytosol] → Zn2+ [cytosol] + H+ [extracellular space]. zinc (Zn+2) transport out via proton antiport (periplasm), no gene assigned.
- H+ [extracellular space] + Thiamine phosphate [extracellular space] → Thiamine phosphate [cytosol] + H+ [cytosol]. Trimetaphosphate transport in via proton symport, no gene assigned.
- 7-8-Diaminononanoate [cytosol] + H+ [cytosol] → H+ [extracellular space] + 7-8-Diaminononanoate [extracellular space]. Transport of 7,8-diaminononanoate, extracellular, no gene assigned.
- H+ [extracellular space] + Tetrathionate [extracellular space] → Tetrathionate [cytosol] + H+ [cytosol]. Tetrathionate transport in via proton symport, no gene assigned.
- S-Adenosyl-L-methionine [extracellular space] + H+ [extracellular space] → S-Adenosyl-L-methionine [cytosol] + H+ [cytosol]. S-adenosylmethionine permease SAM3, no gene assigned.
- H+ [extracellular space] + UMP [extracellular space] → H+ [cytosol] + UMP [cytosol]. UMP transport in via proton symport, no gene assigned.
- H+ [extracellular space] + L-Isoleucine [extracellular space] → H+ [cytosol] + L-Isoleucine [cytosol]. Branched chain amino acid:H+ symporter (Isoleucine), no gene assigned.
- TTP [extracellular space] → TTP [cytosol]. dTTP reversible uniport, no gene assigned.
- Ca2+ [extracellular space] + Na+ [cytosol] → Ca2+ [cytosol] + Na+ [extracellular space]. calcium / sodium antiporter (1:1), no gene assigned.
- H+ [extracellular space] + Riboflavin [extracellular space] → H+ [cytosol] + Riboflavin [cytosol]. riboflavin transport in via proton symport, no gene assigned.
- H2O [cytosol] + ATP [cytosol] + Heme [extracellular space] → ADP [cytosol] + Phosphate [cytosol] + Heme [cytosol] + H+ [cytosol]. Heme transport via ABC system, no gene assigned.
- CMP [extracellular space] + H+ [extracellular space] → CMP [cytosol] + H+ [cytosol]. CMP transport in/out via proton symport, no gene assigned.
- L-Lysine [extracellular space] + H+ [extracellular space] → L-Lysine [cytosol] + H+ [cytosol]. L-lysine transport in via proton symport (periplasm), no gene assigned.
- H+ [extracellular space] + Chorismate [extracellular space] → Chorismate [cytosol] + H+ [cytosol]. chorismate transport in/out via proton symport, no gene assigned.
- L-Tryptophan [extracellular space] + H+ [extracellular space] → L-Tryptophan [cytosol] + H+ [cytosol]. L-tryptophan transport in via proton symport (EC 2.A.3.1.-), no gene assigned.
- NADP [extracellular space] → NADP [cytosol]. NADP transporter, no gene assigned.
- H+ [extracellular space] + BET [extracellular space] → H+ [cytosol] + BET [cytosol]. Glycine betaine transport via proton symport, reversible (EC 2.A.1.6.-), no gene assigned.
- Mn2+ [extracellular space] + H+ [extracellular space] → Mn2+ [cytosol] + H+ [cytosol]. manganese transport in via proton symport (EC 2.A.55.-.-), no gene assigned.
- Co2+ [extracellular space] → Co2+ [cytosol]. cobalt (Co+2) transport via diffusion (extracellular to periplasm), no gene assigned.
- H+ [extracellular space] + 8-Amino-7-oxononanoate [extracellular space] → H+ [cytosol] + 8-Amino-7-oxononanoate [cytosol]. Transport of 8-amino-7-oxononanoate, extracellular, no gene assigned.
- dATP [extracellular space] → dATP [cytosol]. Dinucleoside transport (dATP), no gene assigned.
- Phosphate [cytosol] + 3 Na+ [cytosol] → Phosphate [extracellular space] + 3 Na+ [extracellular space]. phosphate transport in/out via three Na+ symporter (EC 2.A.58.-.-), no gene assigned.
- K+ [extracellular space] + Na+ [cytosol] → K+ [cytosol] + Na+ [extracellular space]. potassium sodium antiporter, no gene assigned.
- H2O [cytosol] + ATP [cytosol] + meso-2,6-Diaminopimelate [extracellular space] → ADP [cytosol] + Phosphate [cytosol] + H+ [cytosol] + meso-2,6-Diaminopimelate [cytosol]. M-diaminopimelic acid ABC transport (periplasm) (EC 7.4.2.-), no gene assigned.
- H+ [extracellular space] + L-Valine [extracellular space] → H+ [cytosol] + L-Valine [cytosol]. L-valine transport in via proton symport, no gene assigned.
- H+ [extracellular space] + Folate [extracellular space] → H+ [cytosol] + Folate [cytosol]. folate transport via proton simport, no gene assigned.
- 1,2-Diacyl-sn-glycerol dioctadecanoyl [extracellular space] → 1,2-Diacyl-sn-glycerol dioctadecanoyl [cytosol]. 1,2 diacylglycerol transport via flipping (periplasm to cytoplasm, n-C18:0), no gene assigned.
- H2O [cytosol] + ATP [cytosol] + GSH [extracellular space] → ADP [cytosol] + Phosphate [cytosol] + GSH [cytosol] + H+ [cytosol]. Reduced glutathione via ABC system (periplasm) (EC 7.4.2.i), no gene assigned.
- H2O [cytosol] + ATP [cytosol] + Ciliatine [extracellular space] → Ciliatine [cytosol] + ADP [cytosol] + Phosphate [cytosol] + H+ [cytosol]. 2-Aminoethylphosphonate transport via ABC system, no gene assigned.
- H2O [cytosol] + ATP [cytosol] + Ala-Ala [extracellular space] → ADP [cytosol] + Phosphate [cytosol] + H+ [cytosol] + Ala-Ala [cytosol]. D-alanyl-D-alanine (DalaDala) transport via ABC system (periplasm) (EC 3.6.3.23), no gene assigned.
- H+ [cytosol] + 2 Cl- [extracellular space] → H+ [extracellular space] + 2 Cl- [cytosol]. Chloride/proton antiport, no gene assigned.
- 2 H+ [cytosol] + Mg [extracellular space] → 2 H+ [extracellular space] + Mg [cytosol]. magnesium (Mg+2) transport in/out via proton antiport (periplasm), no gene assigned.
- H+ [cytosol] + fe3 [extracellular space] → H+ [extracellular space] + fe3 [cytosol]. TRANS-RXNBWI-115525, no gene assigned.
- H+ [extracellular space] + Fe2+ [extracellular space] → H+ [cytosol] + Fe2+ [cytosol]. Transport of Fe2+, no gene assigned.
- Cu2+ [extracellular space] + H2O [cytosol] + ATP [cytosol] → Cu2+ [cytosol] + ADP [cytosol] + Phosphate [cytosol] + H+ [cytosol]. Copper transport via ABC system, encoded by OLA34499.1 or OLA34524.1 or OLA35311.1.
- H2O [cytosol] + ATP [cytosol] + Cu2+ [cytosol] → ADP [cytosol] + Phosphate [cytosol] + Cu2+ [extracellular space] + H+ [cytosol]. Copper-transporting ATPase (EC 3.6.3.-, 3.6.3.4, 3.A.3.-.-), encoded by OLA34499.1 or OLA34524.1 or OLA35311.1.
- L-Arginine [extracellular space] + Ornithine [cytosol] ⇌ L-Arginine [cytosol] + Ornithine [extracellular space]. arginine/ornithine antiporter (periplasm), encoded by OLA34718.1.
- Ornithine [extracellular space] → Ornithine [cytosol]. ornithine transport via diffusion (extracellular to periplasm), no gene assigned.
- cytochrome-aa-red [cytosol] + 0.5 O2 [cytosol] + 4 H+ [cytosol] → cytochrome-aa-ox [cytosol] + H2O [cytosol] + 2 H+ [extracellular space]. cytochrome-aa oxidase (2 protons translocated), no gene assigned.
- Menaquinol 8 [cytosol] + cytochrome-aa-ox [cytosol] → 2 H+ [extracellular space] + Menaquinone 8 [cytosol] + cytochrome-aa-red [cytosol]. cytochrome-aa reductase (menaquinol: 2 protons), no gene assigned.

Genes: OLA34499.1, OLA34524.1, OLA35311.1, OLA35351.1, OLA34336.1, OLA34718.1, OLA35419.1, OLA34350.1, OLA33819.1